EMBL GEMs Anaerococcus lactolyticus ATCC 51172: Transport, extracellular
Organism: Anaerococcus lactolyticus ATCC 51172
30 reactions and 14 genes.
The model file names no subsystems; reactions are grouped by the subsystem or pathway that their identifiers have in BiGG, VMH, KEGG or MetaCyc, so a group may be only a fragment of its pathway.

reaction | equation | compartment | EC | gene rule | PMID
Acetoacetate transport via proton symport | Acetoacetate [extracellular space] + H+ [extracellular space] <-> Acetoacetate [cytosol] + H+ [cytosol] | several | - | - | -
Acetaldehyde reversible transport | Acetaldehyde [extracellular space] <-> Acetaldehyde [cytosol] | several | - | none (spontaneous) | -
Adenine transport in via proton symport | Adenine [extracellular space] + H+ [extracellular space] -> Adenine [cytosol] + H+ [cytosol] | several | - | WP_039930902.1 | -
L alanine reversible transport via proton symport | L-Alanine [extracellular space] + H+ [extracellular space] <-> L-Alanine [cytosol] + H+ [cytosol] | several | - | WP_004826757.1 or WP_004827801.1 | -
Alanine-Sodium symporter | L-Alanine [extracellular space] + Sodium [extracellular space] -> L-Alanine [cytosol] + Sodium [cytosol] | several | - | WP_004827072.1 or WP_004827801.1 | -
Benzoate transport (diffusion) | Benzoate [extracellular space] <-> Benzoate [cytosol] | several | - | none (spontaneous) | -
Lysine/Cadaverine antiporter | 1,5-Diaminopentane [cytosol] + H+ [extracellular space] + L-Lysine [extracellular space] -> H+ [cytosol] + L-Lysine [cytosol] + 1,5-Diaminopentane [extracellular space] | several | - | - | -
LYStiDF | L-Lysine [extracellular space] <-> L-Lysine [cytosol] | several | - | - | -
CO2 transporter via diffusion | CO2 [extracellular space] <-> CO2 [cytosol] | several | - | none (spontaneous) | -
M-diaminopimelic acid ABC transport | ATP [cytosol] + H2O [cytosol] + Meso-2,6-Diaminoheptanedioate [extracellular space] -> Meso-2,6-Diaminoheptanedioate [cytosol] + ADP [cytosol] + H+ [cytosol] + Phosphate [cytosol] | several | - | - | -
Deoxyribose transport via ABC system | ATP [cytosol] + H2O [cytosol] + Deoxyribose [extracellular space] -> ADP [cytosol] + H+ [cytosol] + Phosphate [cytosol] + Deoxyribose [cytosol] | several | - | - | -
Ethanolamine transport via diffusion  extracellular | Ethanolamine [extracellular space] <-> Ethanolamine [cytosol] | several | - | - | -
Fructose transport via PEP:Pyr PTS (f6p generating) | Phosphoenolpyruvate [cytosol] + D-Fructose [extracellular space] -> D-Fructose 6-phosphate [cytosol] + Pyruvate [cytosol] | several | - | WP_004827431.1 and WP_004827432.1 and WP_004830129.1 and WP_004830131.1 and WP_037326321.1 | -
Glycine reversible transport via proton symport | Glycine [extracellular space] + H+ [extracellular space] <-> Glycine [cytosol] + H+ [cytosol] | several | - | WP_004827801.1 | -
Guanine reversible transport via proton symport | Guanine [extracellular space] + H+ [extracellular space] -> Guanine [cytosol] + H+ [cytosol] | several | - | WP_039930902.1 | -
H2O transport via diffusion | H2O [extracellular space] <-> H2O [cytosol] | several | - | none (spontaneous) | -
H2St | Hydrogen sulfide [extracellular space] <-> Hydrogen sulfide [cytosol] | several | - | none (spontaneous) | -
Potassium reversible transport  via proton symport | H+ [extracellular space] + Potassium [extracellular space] -> H+ [cytosol] + Potassium [cytosol] | several | - | WP_004827095.1 or (WP_004827095.1 and WP_004827096.1) | -
Lactose transport via proton symport | H+ [extracellular space] + Lactose [extracellular space] <-> H+ [cytosol] + Lactose [cytosol] | several | - | - | -
Melibiose transport in via symport | H+ [extracellular space] + Melibiose [extracellular space] -> H+ [cytosol] + Melibiose [cytosol] | several | - | - | -
Nicotinic acid transport | Nicotinate [extracellular space] -> Nicotinate [cytosol] | several | - | - | -
Sodium proton antiporter  HNA is 11 | Sodium [cytosol] + H+ [extracellular space] -> H+ [cytosol] + Sodium [extracellular space] | several | - | WP_004827176.1 or WP_004827347.1 | -
Nicotinamide acid uptake | Nicotinamide [extracellular space] -> Nicotinamide [cytosol] | several | - | - | -
Ammonia reversible transport | Ammonium [extracellular space] <-> Ammonium [cytosol] | several | - | none (spontaneous) | -
O2 transport  diffusion | O2 [extracellular space] <-> O2 [cytosol] | several | - | none (spontaneous) | -
Pantothenate sodium symporter | Sodium [extracellular space] + (R)-Pantothenate [extracellular space] <-> Sodium [cytosol] + (R)-Pantothenate [cytosol] | several | - | - | -
Spermidine transport out via proton antiport | Spermidine [cytosol] + H+ [extracellular space] -> H+ [cytosol] + Spermidine [extracellular space] | several | - | WP_004829261.1 | -
Succinate transport via proton symport | H+ [extracellular space] + Succinate [extracellular space] <-> H+ [cytosol] + Succinate [cytosol] | several | - | - | -
Orntithine reversible transport in via proton symport | H+ [extracellular space] + Ornithine [extracellular space] -> H+ [cytosol] + Ornithine [cytosol] | several | - | - | -
Putrescine/ornithine antiporter | Ornithine [cytosol] + Putrescine [extracellular space] <-> Putrescine [cytosol] + Ornithine [extracellular space] | several | - | - | -